Cardiolipin Biosynthesis CL(i-14:0/i-14:0/i-24:0/i-14:0) (SMP0062605, PW063557)

Organism: Homo sapiens
Category: Disease

Description:
Cardiolipin (CL) is an important component of the inner mitochondrial membrane where it constitutes about 20% of the total lipid composition. It is essential for the optimal function of numerous enzymes that are involved in mitochondrial energy metabolism. (Wikipedia) Cardiolipin biosynthesis occurs mainly in the mitochondria, but there also exists an alternative synthesis route for CDP-diacylglycerol that takes place in the endoplasmic reticulum. This second route may supplement this pathway. All membrane-localized enzymes are coloured dark green in the image. First, dihydroxyacetone phosphate (or glycerone phosphate) from glycolysis is used by the cytosolic enzyme glycerol-3-phosphate dehydrogenase [NAD(+)] to synthesize sn-glycerol 3-phosphate. Second, the mitochondrial outer membrane enzyme glycerol-3-phosphate acyltransferase esterifies an acyl-group to the sn-1 position of sn-glycerol 3-phosphate to form 1-acyl-sn-glycerol 3-phosphate (lysophosphatidic acid or LPA). Third, the enzyme 1-acyl-sn-glycerol-3-phosphate acyltransferase converts LPA into phosphatidic acid (PA or 1,2-diacyl-sn-glycerol 3-phosphate) by esterifying an acyl-group to the sn-2 position of the glycerol backbone. PA is then transferred to the inner mitochondrial membrane to continue cardiolipin synthesis. Fourth, magnesium-dependent phosphatidate cytidylyltransferase catalyzes the conversion of PA into CDP-diacylglycerol. Fifth, CDP-diacylglycerol--glycerol-3-phosphate 3-phosphatidyltransferase synthesizes phosphatidylglycerophosphate (PGP). Sixth, phosphatidylglycerophosphatase and protein-tyrosine phosphatase dephosphorylates PGP to form phosphatidylglycerol (PG). Last, cardiolipin synthase catalyzes the synthesis of cardiolipin by transferring a phosphatidyl group from a second CDP-diacylglycerol to PG. It requires a divalent metal cation cofactor. Newly synthesized cardiolipins undergo remodeling, a process carried out by the enzyme tafazzin. A mutated tafazzin gene disrupts this post-synthetic remodeling and causes Barth syndrome (BTHS), an X-linked human disease (PMID: 16973164). BTHS patients seem to lack acyl specificity and consequently, many potential cardiolipin species can exist (PMID: 16226238).

Proteins:
Phosphatidate cytidylyltransferase 2 (CDS2, O95674); Cardiolipin synthase (CRLS1, Q9UJA2); CDP-diacylglycerol--glycerol-3-phosphate 3-phosphatidyltransferase, mitochondrial (PGS1, Q32NB8); Glycerol-3-phosphate acyltransferase 1, mitochondrial (GPAM, Q9HCL2); Glycerol-3-phosphate dehydrogenase [NAD(+)], cytoplasmic (GPD1, P21695); Phosphatidylglycerophosphatase and protein-tyrosine phosphatase 1 (PTPMT1, Q8WUK0); 1-acyl-sn-glycerol-3-phosphate acyltransferase epsilon (AGPAT5, Q9NUQ2)

Metabolites:
CDP-DG(i-14:0/i-14:0); CDP-DG(i-24:0/i-14:0); CL(i-14:0/i-14:0/i-24:0/i-14:0); Coenzyme A; Cytidine monophosphate; Cytidine triphosphate; Dihydroxyacetone phosphate; Glycerol 3-phosphate; Hydrogen Ion; Isotetradecanoyl-CoA; LPA(i-14:0/0:0); NAD; NADH; PA(i-14:0/i-14:0); PG(i-14:0/i-14:0); PGP(i-14:0/i-14:0); Phosphate; Pyrophosphate; Water

Steps:
1. NADH + Dihydroxyacetone phosphate + Hydrogen Ion => NAD + Glycerol 3-phosphate; catalyst: Glycerol-3-phosphate dehydrogenase [NAD(+)], cytoplasmic (GPD1)
2. Isotetradecanoyl-CoA + Glycerol 3-phosphate => Coenzyme A + LPA(i-14:0/0:0); catalyst: Glycerol-3-phosphate acyltransferase 1, mitochondrial (GPAM)
3. LPA(i-14:0/0:0) + Isotetradecanoyl-CoA => Coenzyme A + PA(i-14:0/i-14:0); catalyst: 1-acyl-sn-glycerol-3-phosphate acyltransferase epsilon (AGPAT5)
4. PA(i-14:0/i-14:0) + Cytidine triphosphate => CDP-DG(i-14:0/i-14:0) + Pyrophosphate; catalyst: Phosphatidate cytidylyltransferase 2 (CDS2); EC 2.7.7.41
5. CDP-DG(i-14:0/i-14:0) + Glycerol 3-phosphate => Cytidine monophosphate + PGP(i-14:0/i-14:0); catalyst: CDP-diacylglycerol--glycerol-3-phosphate 3-phosphatidyltransferase, mitochondrial (PGS1); EC 2.7.8.5
6. PGP(i-14:0/i-14:0) + Water => PG(i-14:0/i-14:0) + Phosphate; catalyst: Phosphatidylglycerophosphatase and protein-tyrosine phosphatase 1 (PTPMT1)
7. PG(i-14:0/i-14:0) + CDP-DG(i-24:0/i-14:0) => Cytidine monophosphate + CL(i-14:0/i-14:0/i-24:0/i-14:0); catalyst: Cardiolipin synthase (CRLS1)

Linked pathways:
Glycolysis via Dihydroxyacetone phosphate

References:
PMID 16678169, PMID 21173190, PMID 22409430, PMID 18238778, PMID 16460752, PMID 24549054, PMID 7772607, PMID 14702039, PMID 17974005